Aminosugar metabolism in Streptococcus agalactiae BSU252
Subsystem of AGORA2 Streptococcus agalactiae BSU252, a genome-scale metabolic model of Streptococcus agalactiae BSU252, version 2.01. It holds 18 reactions and 30 genes.

1. Hexosaminidase, EC 3.2.1.52
   N,N-diacetylchitobiose + H2O <=> 2 N-acetyl-D-glucosamine  (cytosol)
   Genes: SAG0092_RS117660

2. N-Acetylglucosamine Kinase, EC 2.7.1.59
   N-acetyl-D-glucosamine + ATP => N-acetyl-D-glucosamine 6-phosphate(2-) + ADP + H+  (cytosol)

3. Phosphoacetylglucosamine Mutase, EC 5.4.2.3
   N-acetyl-D-glucosamine 6-phosphate(2-) <=> N-Acetyl-D-glucosamine 1-phosphate  (cytosol)
   Genes: SAG0092_RS113910 or WP_017644860.1_A or WP_017644860.1_B or WP_017646621.1_A or SAG0092_RS112690 or SAG0092_RS112685 or WP_017646621.1_B or SAG0092_RS111525

4. UDP-N-Acetylglucosamine Diphosphorylase, EC 2.7.7.23
   N-Acetyl-D-glucosamine 1-phosphate + H+ + UTP => Diphosphate + UDP-N-acetyl-alpha-D-glucosamine(2-)  (cytosol)
   Genes: 1105277.3.1008_5_4.peg

5. UDP-N-acetylglucosamine 2-epimerase, EC 5.1.3.14
   UDP-N-acetyl-alpha-D-glucosamine(2-) <=> UDP-N-acetyl-D-mannosamine  (cytosol)
   Genes: WP_000717639.1 or SAG0092_RS111420

6. beta-1,4-N-acetylmannosaminyltransferase, EC 2.4.1.187
   UDP-N-acetyl-D-mannosamine + Undecaprenyl diphospho N-acetyl-glucosamine <=> N-Acetyl-beta-D-mannosaminyl-1,4-N-acetyl-D- glucosaminyldiphosphoundecaprenol + H+ + UDP  (cytosol)

7. UDP-N-acetyl-D-glucosamine 2-epimerase (Hydrolysis), EC 3.2.1.183, 5.1.3.14, 5.1.3.7
   H2O + UDP-N-acetyl-alpha-D-glucosamine(2-) <=> N-acetyl-D-mannosamine + H+ + UDP  (cytosol)
   Genes: SAG0092_RS111420 or WP_000717639.1

8. N-acetylneuraminate synthase, EC 2.5.1.56, 4.1.3.19
   N-acetyl-D-mannosamine + H2O + Phosphoenolpyruvate => N-acetylneuraminate + phosphate  (cytosol)
   Genes: WP_000262516.1 or SAG0092_RS111425

9. N-Acetylneuraminate lyase, EC 4.1.3.3
   N-acetylneuraminate => N-acetyl-D-mannosamine + Pyruvate  (cytosol)
   Genes: (WP_000654092.1 or SAG0092_RS113100) or (WP_000654092.1 or SAG0092_RS113100)

10. N-Acetyl-D-Mannosamine Kinase, EC 2.7.1.60
   N-acetyl-D-mannosamine + ATP => N-acetyl-D-mannosamine 6-phosphate(2-) + ADP + H+  (cytosol)
   Genes: SAG0092_RS113095

11. N-acetylmannosamine 6-phosphate epimerase, EC 5.1.3.9
   N-acetyl-D-mannosamine 6-phosphate(2-) <=> N-acetyl-D-glucosamine 6-phosphate(2-)  (cytosol)
   Genes: SAG0092_RS113130 or WP_001120330.1

12. N-Acetylglucosamine-6-Phosphate Deacetylase, EC 3.5.1.25
   N-acetyl-D-glucosamine 6-phosphate(2-) + H2O => Acetate + D-Glucosamine 6-phosphate  (cytosol)
   Genes: nagA [WP_000170470.1] or SAG0092_RS119770

13. Glucosamine-6-Phosphate Deaminase, EC 3.5.99.6
   D-Glucosamine 6-phosphate + H2O => D-Fructose 6-phosphate + Ammonium  (cytosol)
   Genes: WP_001263956.1 or SAG0092_RS117200

14. Glutamine-Fructose-6-Phosphate Transaminase, EC 2.6.1.16
   D-Fructose 6-phosphate + L-glutamine => D-Glucosamine 6-phosphate + L-glutamate  (cytosol)
   Genes: 1105277.3.706.peg

15. CMP Sialic Acid Synthase, EC 2.7.7.43
   N-acetylneuraminate + CTP => CMP-N-acetyl-beta-neuraminate(2-) + Diphosphate  (cytosol)
   Genes: SAG0092_RS111410

16. UDP-N-Acetylglucosamine 4-Epimerase, EC 5.1.3.7
   UDP-N-acetyl-alpha-D-glucosamine(2-) <=> UDP-N-acetyl-D-galactosamine(2-)  (cytosol)
   Genes: SAG0092_RS114235

17. UDP-N-acetylglucosamine 1-carboxyvinyltransferase (EC 2.5.1.7)
   Phosphoenolpyruvate + UDP-N-acetyl-alpha-D-glucosamine(2-) <=> phosphate + UDP-N-acetyl-3-O-(1-carboxyvinyl)-D-glucosamine  (cytosol)
   Genes: murA [WP_000357877.1] or WP_001226242.1 or SAG0092_RS116880 or SAG0092_RS116995

18. UDPglucosamine 4-epimerase
   UDP-glucosamine <=> UDP-galactosamine  (cytosol)
   Genes: SAG0092_RS114235

Genes: SAG0092_RS113910, WP_017644860.1_A, WP_017644860.1_B, WP_017646621.1_A, SAG0092_RS112690, SAG0092_RS112685, WP_017646621.1_B, SAG0092_RS111525, WP_000262516.1, SAG0092_RS111425, WP_000654092.1, SAG0092_RS113100, nagA, SAG0092_RS119770, SAG0092_RS117660, SAG0092_RS113130, WP_001120330.1, SAG0092_RS113095, SAG0092_RS111410, SAG0092_RS114235, WP_001263956.1, SAG0092_RS117200, 1105277.3.706.peg, WP_000717639.1, SAG0092_RS111420, murA, WP_001226242.1, SAG0092_RS116880, SAG0092_RS116995, 1105277.3.1008_5_4.peg